Model Exported from COBRA Toolbox (emilpaulitz/PCM): Strigol biosynthesis
Organism: an organism or community that the file does not name
8 reactions and 4 genes.

1. beta-carotene 9-cis-all-trans isomerase, EC 5.2.1.14
   beta-Carotene <-> 9-cis-beta-Carotene  (chloroplast)
   Genes: AT1G03055

2. 9-cis-beta-carotene:O2 oxidoreductase (9',10'-cleaving), EC 1.13.11.68
   O2, oxygen + 9-cis-beta-Carotene <-> 9-cis-10'-Apo-beta-carotenal + beta-Ionone  (chloroplast)
   Genes: AT2G44990

3. 9-cis-10'-apo-beta-carotenal:O2 oxidoreductase (14,15-cleaving, carlactone-forming), EC 1.13.11.69
   2 O2, oxygen + 9-cis-10'-Apo-beta-carotenal <-> Carlactone + (2E,4E,6E)-7-Hydroxy-4-methylhepta-2,4,6-trienal  (chloroplast)
   Genes: AT4G32810

4. R13560, EC 1.14.-.-
   3 O2, oxygen + 2 Carlactone <-> 2 H2O, water + 2 (11R)-Carlactonoic acid  (chloroplast)
   Genes: AT2G26170
   Note: Modified to account for stoichiometry; Mechanism unknown

5. R13563
   O2, oxygen + 2 (11R)-Carlactonoic acid <-> 2 H2O, water + 2 5-Deoxystrigol  (chloroplast)
   Genes: AT1G03055
   Note: Modified to account for stoichiometry; Mechanism unknown

6. R08990, EC 1.14.13.-
   O2, oxygen + 2 5-Deoxystrigol <-> 2 Strigol  (chloroplast)
   Genes: AT1G03055
   Note: Modified to account for stoichiometry; Mechanism unknown

7. Strigol transporter
   Strigol [chloroplast] -> Strigol [cytosol]

Boundary reactions, chloroplast, leaves the system: (2E,4E,6E)-7-Hydroxy-4-methylhepta-2,4,6-trienal.